One subsystem of bin_41 (msysbio/microbetag), a genome-scale metabolic model of an organism or community that the file does not name: 15 reactions and 17 genes.
The model file names no subsystems; reactions are grouped by the subsystem or pathway that their identifiers have in BiGG, VMH, KEGG or MetaCyc, so a group may be only a fragment of its pathway.

1. 4,5-Dihydro-4-oxo-5-imidazolepropanoate hydro-lyase, EC 4.2.1.49
   4-Imidazolone-5-propanoate + H+ ⇌ Urocanate + H2O  (cytosol)
   Genes: bin_41.peg.5205

2. 5-Amino-2-oxopentanoate:2-oxoglutarate aminotransferase, EC 2.6.1.9
   L-histidinol-phosphate + 2-Oxoglutarate ⇌ imidazole acetol-phosphate + L-Glutamate  (cytosol)
   Genes: bin_41.peg.7110 or bin_41.peg.6880

3. N-Formimino-L-glutamate formiminohydrolase, EC 3.5.3.8
   Formamide + L-Glutamate → H2O + N-Formimino-L-glutamate  (cytosol)
   Genes: bin_41.peg.5204

4. 1-(5-phospho-D-ribosyl)-ATP:diphosphate phospho-alpha-D-ribosyl-transferase, EC 2.4.2.17
   ATP + PRPP → PPi + H+ + Phosphoribosyl-ATP  (cytosol)
   Genes: bin_41.peg.6020

5. Phosphoribosyl-ATP pyrophosphohydrolase, EC 3.6.1.31
   Phosphoribosyl-ATP + H2O → Phosphoribosyl-AMP + PPi + 2 H+  (cytosol)

6. 1-(5-phospho-D-ribosyl)-AMP 1,6-hydrolase, EC 3.5.4.19
   H2O + Phosphoribosyl-AMP ⇌ phosphoribosylformiminoaicar-phosphate  (cytosol)
   Genes: bin_41.peg.2547

7. N-(5'-Phospho-D-ribosylformimino)-5-amino-1- (5''-phospho-D-ribosyl)-4-imidazolecarboxamide ketol-isomerase, EC 5.3.1.16
   phosphoribosylformiminoaicar-phosphate + H+ ⇌ phosphoribulosylformimino-AICAR-phosphate  (cytosol)
   Genes: bin_41.peg.1677

8. Imidazole-glycerol-3-phosphate synthase, EC 2.4.2.-, 4.1.3.-, 4.3.2.10
   L-Glutamine + phosphoribulosylformimino-AICAR-phosphate → L-Glutamate + 2 H+ + D-erythro-imidazol-glycerol-phosphate + AICAR  (cytosol)
   Genes: bin_41.peg.1528 or bin_41.peg.4687

9. D-erythro-1-(Imidazol-4-yl)glycerol 3-phosphate hydro-lyase, EC 4.2.1.19
   D-erythro-imidazol-glycerol-phosphate → H2O + imidazole acetol-phosphate  (cytosol)
   Genes: bin_41.peg.4686

10. 4-imidazolone-5-propanoate amidohydrolase, EC 3.5.2.7
   H2O + H+ + 4-Imidazolone-5-propanoate → N-Formimino-L-glutamate  (cytosol)
   Genes: bin_41.peg.5206

11. L-Histidinol-phosphate phosphohydrolase, EC 3.1.3.15
   H2O + L-histidinol-phosphate → Phosphate + L-Histidinol  (cytosol)
   Genes: bin_41.peg.4018

12. L-Histidinol:NAD+ oxidoreductase, EC 1.1.1.23
   L-Histidinol + NAD ⇌ L-Histidinal + NADH + H+  (cytosol)
   Genes: bin_41.peg.7111

13. L-Histidinal:NAD+ oxidoreductase, EC 1.1.1.23
   H2O + NAD + L-Histidinal → NADH + 2 H+ + L-Histidine  (cytosol)
   Genes: bin_41.peg.7111

14. L-histidine ammonia-lyase (urocanate-forming), EC 4.3.1.3
   L-Histidine → NH3 + Urocanate  (cytosol)
   Genes: bin_41.peg.5207

15. Imidazole acetaldehyde:NAD+ oxidoreductase, EC 1.2.1.3
   Imidazole acetaldehyde + H2O + NAD → 4-Imidazoleacetate + NADH + 2 H+  (cytosol)
   Genes: bin_41.peg.103 or bin_41.peg.1388 or bin_41.peg.1712

Subsystem: Histidine metabolism